Lactobacillus salivarius strain 778_LSAL (Tjmoutinho/Lactobacillus): Cysteine and methionine metabolism
Organism: Ligilactobacillus salivarius
12 reactions and 12 genes.
The model file names no subsystems; reactions are grouped by the subsystem or pathway that their identifiers have in BiGG, VMH, KEGG or MetaCyc, so a group may be only a fragment of its pathway.

1. Methylthioadenosine methylthioribohydrolase, EC 3.2.2.16, 3.2.2.9
   H2O + 5-Methylthioadenosine <=> Adenine + 5-Methylthio-D-ribose  (cytosol)
   Genes: 1624_._28_._peg_._80 and 1624_._28_._peg_._80

2. S-Adenosyl-L-homocysteine homocysteinylribohydrolase, EC 3.2.2.9
   H2O + S-Adenosyl-homocysteine <=> Adenine + S-Ribosylhomocysteine  (cytosol)
   Genes: 1624_._28_._peg_._80 and 1624_._28_._peg_._80

3. O-acetyl-L-homoserine acetate-lyase (L-homocysteine forming)
   H2S2O3 + O-Acetyl-L-homoserine + trdrd => Acetate + H+ + Sulfite + Homocysteine + trdox  (cytosol)
   Genes: 1624_._28_._peg_._981

4. S-Adenosyl-L-methionine:L-homocysteine S-methyltransferase, EC 2.1.1.10
   S-Adenosyl-L-methionine + Homocysteine <=> S-Adenosyl-homocysteine + L-Methionine + H+  (cytosol)
   Genes: 1624_._28_._peg_._944

5. ATP:L-methionine S-adenosyltransferase, EC 2.5.1.6
   H2O + ATP + L-Methionine => Phosphate + PPi + S-Adenosyl-L-methionine + H+  (cytosol)
   Genes: 1624_._28_._peg_._1735

6. 2-keto-4-methylthiobutyrate transamination, EC 2.6.1.5, 2.6.1.57
   L-Glutamate + 4-methylthio 2-oxobutyrate <=> 2-Oxoglutarate + L-Methionine  (cytosol)
   Genes: 1624_._28_._peg_._1177

7. 3-Mercaptolactate:NAD+ oxidoreductase, EC 1.1.1.27
   NAD + 3-Mercaptolactate <=> NADH + H+ + Mercaptopyruvate  (cytosol)
   Genes: 1624_._28_._peg_._212 or 1624_._28_._peg_._587 or 1624_._28_._peg_._874

8. Succinyl-CoA:L-homoserine O-succinyltransferase, EC 2.3.1.46
   Succinyl-CoA + L-Homoserine => CoA + O-Succinyl-L-homoserine  (cytosol)
   Genes: 1624_._28_._peg_._962 or 1624_._28_._peg_._982

9. O4-succinyl-L-homoserine:hydrogen sulfide S-(3-amino-3-carboxypropyl)transferase, EC 2.5.1.-, 2.5.1.48
   H2S + O-Succinyl-L-homoserine => Succinate + Homocysteine  (cytosol)
   Genes: 1624_._28_._peg_._981

10. O3-acetyl-L-serine:hydrogen-sulfide 2-amino-2-carboxyethyltransferase, EC 2.5.1.47, 2.5.1.65
   H2S + O-Acetyl-L-serine => Acetate + L-Cysteine  (cytosol)
   Genes: 1624_._28_._peg_._963

11. L-Cysteine hydrogen-sulfide-lyase (deaminating; pyruvate-forming), EC 4.1.99.1, 4.4.1.1, 4.4.1.28
   H2O + L-Cysteine => NH3 + Pyruvate + H+ + H2S  (cytosol)
   Genes: 1624_._28_._peg_._763

12. O-acetyl-L-homoserine:hydrogen sulfide S-(3-amino-3-carboxypropyl)transferase, EC 2.5.1.49, 4.2.99.10
   H2S + O-Acetyl-L-homoserine => Acetate + Homocysteine  (cytosol)
   Genes: 1624_._28_._peg_._981